One subsystem of KBase model GCF_000024005.1, a genome-scale metabolic model of Chitinophaga pinensis DSM 2588: 6 reactions and 8 genes.
The model file names no subsystems; reactions are grouped by the subsystem or pathway that their identifiers have in BiGG, VMH, KEGG or MetaCyc, so a group may be only a fragment of its pathway.

- O2 + L-Tryptophan -> H2O + CO2 + Indole-3-acetamide in the cytosol. L-Tryptophan:oxygen 2-oxidoreductase(decarboxylating) (EC 1.13.12.3), encoded by CPIN_RS12505.
- H2O + Indole-3-acetamide -> NH3 + Indoleacetate in the cytosol. Indole-3-acetamide amidohydrolase (EC 3.5.1.4), encoded by CPIN_RS17090 and CPIN_RS05055 and CPIN_RS19560.
- H2O + 3-Hydroxy-L-kynurenine -> L-Alanine + H+ + 3-Hydroxyanthranilate in the cytosol. 3-Hydroxy-L-kynurenine hydrolase (EC 3.7.1.3), encoded by CPIN_RS05680.
- L-Tryptophan + H+ -> CO2 + Tryptamine in the cytosol. L-Tryptophan decarboxy-lyase (EC 4.1.1.105, 4.1.1.28), encoded by CPIN_RS14595.
- H+ + Indolepyruvate -> CO2 + Indoleacetaldehyde in the cytosol. 3-(indol-3-yl)pyruvate carboxy-lyase [(2-indol-3-yl)acetaldehyde-forming] (EC 4.1.1.43, 4.1.1.74), encoded by CPIN_RS14595 or CPIN_RS08835.
- O2 + L-Tryptophan -> N-Formylkynurenine in the cytosol. L-tryptophan:oxygen 2,3-oxidoreductase (decyclizing) (EC 1.13.11.11, 1.13.11.52), encoded by CPIN_RS05005.

Subsystem: Tryptophan metabolism